Pentose and glucuronate interconversions in Lacticaseibacillus paracasei subsp. paracasei ATCC 25302 = DSM 5622 = JCM 8130
Subsystem of Lactobacillus paracasei subsp. paracasei JCM 8130 (Tjmoutinho/Lactobacillus), a genome-scale metabolic model of Lacticaseibacillus paracasei subsp. paracasei ATCC 25302 = DSM 5622 = JCM 8130. It holds 9 reactions and 11 genes.
The model file names no subsystems; reactions are grouped by the subsystem or pathway that their identifiers have in BiGG, VMH, KEGG or MetaCyc, so a group may be only a fragment of its pathway.

1. L-ribulose-5-phosphate 4-epimerase (rxn04082_c), EC 5.1.3.4
   L-ribulose-5-phosphate <=> D-Xylulose5-phosphate  (cytosol)
   Genes: 1226298_._3_._peg_._2806

2. ATP:D-ribulose 5-phosphotransferase (rxn01114_c), EC 2.7.1.16, 2.7.1.47
   ATP + D-Ribulose <=> ADP + H+ + D-Ribulose5-phosphate  (cytosol)
   Genes: 1226298_._3_._peg_._318

3. D-xylose aldose-ketose-isomerase (rxn01044_c), EC 5.3.1.5
   Xylose <=> D-Lyxulose  (cytosol)
   Genes: 1226298_._3_._peg_._1098

4. UTP:alpha-D-glucose-1-phosphate uridylyltransferase (rxn00213_c), EC 2.7.7.9
   UTP + Glucose-1-phosphate <=> PPi + UDP-glucose  (cytosol)
   Genes: 1226298_._3_._peg_._1069 or 1226298_._3_._peg_._2480

5. 2-Dehydro-3-deoxy-D-gluconate:NAD+ 5-oxidoreductase (rxn01124_c), EC 1.1.1.125, 1.1.1.127
   NAD + 2-keto-3-deoxygluconate <=> NADH + H+ + 2,5-Diketo-3-deoxy-D-gluconate  (cytosol)
   Genes: 1226298_._3_._peg_._2764 or 1226298_._3_._peg_._2764

6. L-ribulose-5-phosphate 3-epimerase (rxn02321_c), EC 5.-.-.-, 5.1.3.1, 5.1.3.22
   L-ribulose-5-phosphate <=> L-Xylulose 5-phosphate  (cytosol)
   Genes: 1226298_._3_._peg_._1769 or 1226298_._3_._peg_._613

7. L-Arabitol:NADP+ 1-oxidoreductase (rxn01291_c), EC 1.1.1.21
   NADP + L-Lyxitol <=> NADPH + H+ + L-Arabinose  (cytosol)
   Genes: 1226298_._3_._peg_._236

8. L-Arabinose aldose-ketose-isomerase (rxn01292_c), EC 5.3.1.4
   L-Arabinose <=> L-Ribulose  (cytosol)
   Genes: 1226298_._3_._peg_._288

9. L-xylulose 1-phosphate glycolaldehyde-lyase (glycerone-phosphate-forming) (rxn01308_c), EC 4.1.2.19
   L-Xylulose 1-phosphate <=> Glycerone-phosphate + Glycolaldehyde  (cytosol)
   Genes: 1226298_._3_._peg_._183

Genes: 1226298_._3_._peg_._2806, 1226298_._3_._peg_._318, 1226298_._3_._peg_._288, 1226298_._3_._peg_._1098, 1226298_._3_._peg_._1069, 1226298_._3_._peg_._2480, 1226298_._3_._peg_._2764, 1226298_._3_._peg_._1769, 1226298_._3_._peg_._613, 1226298_._3_._peg_._236, 1226298_._3_._peg_._183